Transport, extracellular in Streptococcus agalactiae FSL S3 062 (part 1 of 3)
Subsystem of AGORA2 Streptococcus agalactiae FSL S3 062, a genome-scale metabolic model of Streptococcus agalactiae FSL S3 062, version 2.01. It holds 460 reactions and 117 genes.

1. Transport of D-Glucuronate (in),1-hydroxy S-ibuprofen-glucuronide
   1-hydroxy S-ibuprofen-glucuronide [extracellular space] -> 1-hydroxy S-ibuprofen-glucuronide [cytosol]
   Genes: 1154774.3.322_58.peg

2. beta-glucuronidase reaction product export,1-hydroxy S-ibuprofen
   1-hydroxy S-ibuprofen [cytosol] -> 1-hydroxy S-ibuprofen [extracellular space]

3. transport of D-Glucuronate 1-OH-midazolam-glucuronide
   1-OH-midazolam-glucuronide [extracellular space] -> 1-OH-midazolam-glucuronide [cytosol]
   Genes: 1154774.3.322_58.peg

4. beta-glucuronidase reaction product export 1-OH-midazolam
   1-OH-midazolam [cytosol] -> 1-OH-midazolam [extracellular space]

5. transport of D-Glucuronate 2-hydroxy-atorvastatin-acyl-glucuronide
   2-hydroxy-atorvastatin-acyl-glucuronide [extracellular space] -> 2-hydroxy-atorvastatin-acyl-glucuronide [cytosol]
   Genes: 1154774.3.322_58.peg

6. beta-glucuronidase reaction product export 2-hydroxy-atorvastatin-acid / ortho-hydroxy-atorvastatin acid
   2-hydroxy-atorvastatin-acid / ortho-hydroxy-atorvastatin acid [cytosol] -> 2-hydroxy-atorvastatin-acid / ortho-hydroxy-atorvastatin acid [extracellular space]

7. transport of D-Glucuronate 2-hydroxy-atorvastatin-lactone-glucuronide
   2-hydroxy-atorvastatin-lactone-glucuronide [extracellular space] -> 2-hydroxy-atorvastatin-lactone-glucuronide [cytosol]
   Genes: 1154774.3.322_58.peg

8. beta-glucuronidase reaction product export 2-hydroxy-atorvastatin-lactone / ortho-hydroxy-atorvastatin lactone
   2-hydroxy-atorvastatin-lactone / ortho-hydroxy-atorvastatin lactone [cytosol] -> 2-hydroxy-atorvastatin-lactone / ortho-hydroxy-atorvastatin lactone [extracellular space]

9. Transport of D-Glucuronate (in),2-hydroxy S-ibuprofen-glucuronide
   2-hydroxy S-ibuprofen-glucuronide [extracellular space] -> 2-hydroxy S-ibuprofen-glucuronide [cytosol]
   Genes: 1154774.3.322_58.peg

10. beta-glucuronidase reaction product export,2-hydroxy-S-ibuprofen
   2-hydroxy-S-ibuprofen [cytosol] -> 2-hydroxy-S-ibuprofen [extracellular space]

11. transport of D-Glucuronate 2-Hydroxy Carbamazepine Glucuronide
   2-Hydroxy Carbamazepine Glucuronide [extracellular space] -> 2-Hydroxy Carbamazepine Glucuronide [cytosol]
   Genes: 1154774.3.322_58.peg

12. beta-glucuronidase reaction product export 2-Hydroxycarbamazepine
   2-Hydroxycarbamazepine [cytosol] -> 2-Hydroxycarbamazepine [extracellular space]

13. transport of D-Glucuronate 2-Hydroxymetronidazole Glucuronide
   2-Hydroxymetronidazole Glucuronide [extracellular space] -> 2-Hydroxymetronidazole Glucuronide [cytosol]
   Genes: 1154774.3.322_58.peg

14. beta-glucuronidase reaction product export 2-Hydroxymetronidazole
   2-Hydroxymetronidazole [cytosol] -> 2-Hydroxymetronidazole [extracellular space]

15. Transport of D-Glucuronate (in),3-hydroxy S-ibuprofen-glucuronide
   3-hydroxy S-ibuprofen-glucuronide [extracellular space] -> 3-hydroxy S-ibuprofen-glucuronide [cytosol]
   Genes: 1154774.3.322_58.peg

16. beta-glucuronidase reaction product export,3-hydroxy S-ibuprofen
   3-hydroxy S-ibuprofen [cytosol] -> 3-hydroxy S-ibuprofen [extracellular space]

17. beta-glucuronidase reaction product export 3-methoxy-acetaminophen
   3-methoxy-acetaminophen [cytosol] -> 3-methoxy-acetaminophen [extracellular space]

18. transport of D-Glucuronate 3-Hydroxy Carbamazepine Glucuronide
   3-Hydroxy Carbamazepine Glucuronide [extracellular space] -> 3-Hydroxy Carbamazepine Glucuronide [cytosol]
   Genes: 1154774.3.322_58.peg

19. beta-glucuronidase reaction product export 3-Hydroxycarbamazepine
   3-Hydroxycarbamazepine [cytosol] -> 3-Hydroxycarbamazepine [extracellular space]

20. transport of D-Glucuronate 3-Hydroxydesloratadine Glucuronide
   3-Hydroxydesloratadine Glucuronide [extracellular space] -> 3-Hydroxydesloratadine Glucuronide [cytosol]
   Genes: 1154774.3.322_58.peg

21. beta-glucuronidase reaction product export 3-Hydroxydesloratadine
   3-Hydroxydesloratadine [cytosol] -> 3-Hydroxydesloratadine [extracellular space]

22. transport of D-Glucuronate 3-Hydroxy N-Desethylamiodarone Glucuronide (3-Hydroxy_MDEA_Glc) (M15)
   3-Hydroxy N-Desethylamiodarone Glucuronide (3-Hydroxy_MDEA_Glc) (M15) [extracellular space] -> 3-Hydroxy N-Desethylamiodarone Glucuronide (3-Hydroxy_MDEA_Glc) (M15) [cytosol]
   Genes: 1154774.3.322_58.peg

23. beta-glucuronidase reaction product export 3-Hydroxy N-Desethylamiodarone (3-Hydroxy_MDEA) (M8)
   3-Hydroxy N-Desethylamiodarone (3-Hydroxy_MDEA) (M8) [cytosol] -> 3-Hydroxy N-Desethylamiodarone (3-Hydroxy_MDEA) (M8) [extracellular space]

24. transport of D-Glucuronate 3-Hydroxymorphinan O-Glucuronide
   3-Hydroxymorphinan O-Glucuronide [extracellular space] -> 3-Hydroxymorphinan O-Glucuronide [cytosol]
   Genes: 1154774.3.322_58.peg

25. beta-glucuronidase reaction product export 3-Hydroxymorphinan
   3-Hydroxymorphinan [cytosol] -> 3-Hydroxymorphinan [extracellular space]

26. transport of D-Glucuronate 4-Dehydroxytempol 1-O-Glucuronide
   4-Dehydroxytempol 1-O-Glucuronide [extracellular space] -> 4-Dehydroxytempol 1-O-Glucuronide [cytosol]
   Genes: 1154774.3.322_58.peg

27. beta-glucuronidase reaction product export 4-Dehydroxytempol
   4-Dehydroxytempol [cytosol] -> 4-Dehydroxytempol [extracellular space]

28. transport of D-Glucuronate 4-OH-midazolam-glucuronide
   4-OH-midazolam-glucuronide [extracellular space] -> 4-OH-midazolam-glucuronide [cytosol]
   Genes: 1154774.3.322_58.peg

29. beta-glucuronidase reaction product export 4-OH-midazolam
   4-OH-midazolam [cytosol] -> 4-OH-midazolam [extracellular space]

30. transport of D-Glucuronate 4-Hydroxydiclofenac Glucuronide
   4-Hydroxydiclofenac Glucuronide [extracellular space] -> 4-Hydroxydiclofenac Glucuronide [cytosol]
   Genes: 1154774.3.322_58.peg

31. beta-glucuronidase reaction product export 4-Hydroxydiclofenac
   4-Hydroxydiclofenac [cytosol] -> 4-Hydroxydiclofenac [extracellular space]

32. transport of D-Glucuronate 4-Hydroxybenzyl Ketoprofen Glucuronide
   4-Hydroxybenzyl Ketoprofen Glucuronide [extracellular space] -> 4-Hydroxybenzyl Ketoprofen Glucuronide [cytosol]
   Genes: 1154774.3.322_58.peg

33. beta-glucuronidase reaction product export 4-Hydroxybenzyl Ketoprofen
   4-Hydroxybenzyl Ketoprofen [cytosol] -> 4-Hydroxybenzyl Ketoprofen [extracellular space]

34. transport of D-Glucuronate 4-Hydroxy Levamisole Glucuronide
   4-Hydroxy Levamisole Glucuronide [extracellular space] -> 4-Hydroxy Levamisole Glucuronide [cytosol]
   Genes: 1154774.3.322_58.peg

35. beta-glucuronidase reaction product export 4-Hydroxy Levamisole (M1)
   4-Hydroxy Levamisole (M1) [cytosol] -> 4-Hydroxy Levamisole (M1) [extracellular space]

36. transport of D-Glucuronate 4-Hydroxymethamphetamine Glucuronide
   4-Hydroxymethamphetamine Glucuronide [extracellular space] -> 4-Hydroxymethamphetamine Glucuronide [cytosol]
   Genes: 1154774.3.322_58.peg

37. beta-glucuronidase reaction product export 4-Hydroxymethamphetamine
   4-Hydroxymethamphetamine [cytosol] -> 4-Hydroxymethamphetamine [extracellular space]

38. transport of D-Glucuronate 4-Hydroxypropranolol Glucuronide
   4-Hydroxypropranolol Glucuronide [extracellular space] -> 4-Hydroxypropranolol Glucuronide [cytosol]
   Genes: 1154774.3.322_58.peg

39. beta-glucuronidase reaction product export 4-Hydroxypropanolol
   4-Hydroxypropanolol [cytosol] -> 4-Hydroxypropanolol [extracellular space]

40. transport of D-Glucuronate 4-Hydroxy Triazolam Glucuronide
   4-Hydroxy Triazolam Glucuronide [extracellular space] -> 4-Hydroxy Triazolam Glucuronide [cytosol]
   Genes: 1154774.3.322_58.peg

41. beta-glucuronidase reaction product export 4-Hydroxytriazolam
   4-Hydroxytriazolam [cytosol] -> 4-Hydroxytriazolam [extracellular space]

42. transport of D-Glucuronate 4-Hydroxyvoriconazole Glucuronide
   4-Hydroxyvoriconazole Glucuronide [extracellular space] -> 4-Hydroxyvoriconazole Glucuronide [cytosol]
   Genes: 1154774.3.322_58.peg

43. beta-glucuronidase reaction product export 4-Hydroxyvoriconazole
   4-Hydroxyvoriconazole [cytosol] -> 4-Hydroxyvoriconazole [extracellular space]

44. transport of D-Glucuronate 5-hydroxy-fluvastatin-glucuronide
   5-hydroxy-fluvastatin-glucuronide [extracellular space] -> 5-hydroxy-fluvastatin-glucuronide [cytosol]
   Genes: 1154774.3.322_58.peg

45. beta-glucuronidase reaction product export 5-hydroxy-fluvastatin
   5-hydroxy-fluvastatin [cytosol] -> 5-hydroxy-fluvastatin [extracellular space]

46. transport of D-Glucuronate 5-Hydroxy-Sulfapyridine-O-Glucuronide
   5-Hydroxy-Sulfapyridine-O-Glucuronide [extracellular space] -> 5-Hydroxy-Sulfapyridine-O-Glucuronide [cytosol]
   Genes: 1154774.3.322_58.peg

47. beta-glucuronidase reaction product export 5-Hydroxy-Sulfapyridine
   5-Hydroxy-Sulfapyridine [cytosol] -> 5-Hydroxy-Sulfapyridine [extracellular space]

48. transport of D-Glucuronate 6-beta-OH-gliclazide-glucuronide
   6-beta-OH-gliclazide-glucuronide [extracellular space] -> 6-beta-OH-gliclazide-glucuronide [cytosol]
   Genes: 1154774.3.322_58.peg

49. beta-glucuronidase reaction product export 6-beta-OH-gliclazide
   6-beta-OH-gliclazide [cytosol] -> 6-beta-OH-gliclazide [extracellular space]

50. transport of D-Glucuronate 6-hydroxy-fluvastatin-glucuronide
   6-hydroxy-fluvastatin-glucuronide [extracellular space] -> 6-hydroxy-fluvastatin-glucuronide [cytosol]
   Genes: 1154774.3.322_58.peg

51. beta-glucuronidase reaction product export 6-hydroxy-fluvastatin
   6-hydroxy-fluvastatin [cytosol] -> 6-hydroxy-fluvastatin [extracellular space]

52. Transport of D-Glucuronate (in),7-beta-OH-gliclazide-glucuronide
   7-beta-OH-gliclazide-glucuronide [extracellular space] -> 7-beta-OH-gliclazide-glucuronide [cytosol]
   Genes: 1154774.3.322_58.peg

53. beta-glucuronidase reaction product export,7-beta-OH-gliclazide
   7-beta-OH-gliclazide [cytosol] -> 7-beta-OH-gliclazide [extracellular space]

54. transport of D-Glucuronate 7-hydroxy-Efavirenz Glucuronide
   7-hydroxy-Efavirenz Glucuronide [extracellular space] -> 7-hydroxy-Efavirenz Glucuronide [cytosol]
   Genes: 1154774.3.322_58.peg

55. beta-glucuronidase reaction product export 7-hydroxy-Efavirenz
   7-hydroxy-Efavirenz [cytosol] -> 7-hydroxy-Efavirenz [extracellular space]

56. transport of D-Glucuronate 8 14-Dihydroxyefavirenz Glucuronide
   8,14-Dihydroxyefavirenz Glucuronide [extracellular space] -> 8,14-Dihydroxyefavirenz Glucuronide [cytosol]
   Genes: 1154774.3.322_58.peg

57. beta-glucuronidase reaction product export 8 14-Dihydroxyefavirenz
   8,14-Dihydroxyefavirenz [cytosol] -> 8,14-Dihydroxyefavirenz [extracellular space]

58. transport of D-Glucuronate 8-hydroxy-Efavirenz Glucuronide
   8-hydroxy-Efavirenz Glucuronide [extracellular space] -> 8-hydroxy-Efavirenz Glucuronide [cytosol]
   Genes: 1154774.3.322_58.peg

59. beta-glucuronidase reaction product export 8-hydroxy-Efavirenz
   8-hydroxy-Efavirenz [cytosol] -> 8-hydroxy-Efavirenz [extracellular space]

60. Acetaldehyde Reversible Transport
   Acetaldehyde [extracellular space] <-> Acetaldehyde [cytosol]
   MetaNetX MNXR95212

61. N-acetylglucosamine transport via proton symport irreversible
   N-acetyl-D-glucosamine [extracellular space] + H+ [extracellular space] -> N-acetyl-D-glucosamine [cytosol] + H+ [cytosol]

62. N-Acetyl-D-glucosamine transport via PEP:Pyr PTS, EC 2.7.1.69
   N-acetyl-D-glucosamine [extracellular space] + Phosphoenolpyruvate [cytosol] -> N-acetyl-D-glucosamine 6-phosphate(2-) [cytosol] + Pyruvate [cytosol]
   Genes: SAG0011_RS0101215 and unknown genes
   MetaNetX MNXR81468

63. transport of D-Glucuronate Acetaminophen glucuronide
   Acetaminophen glucuronide [extracellular space] -> Acetaminophen glucuronide [cytosol]
   Genes: 1154774.3.322_58.peg

64. transport of D-Glucuronate Acetaminophen Glucuronide
   Acetaminophen Glucuronide [extracellular space] -> Acetaminophen Glucuronide [cytosol]
   Genes: 1154774.3.322_58.peg

65. beta-glucuronidase reaction product export Acetaminophen
   acetaminophen/ paracetamol [cytosol] -> acetaminophen/ paracetamol [extracellular space]

66. N-acetylneuraminic acid uptake via ABC transporter
   N-acetylneuraminate [extracellular space] + ATP [cytosol] + H2O [cytosol] -> N-acetylneuraminate [cytosol] + ADP [cytosol] + H+ [cytosol] + phosphate [cytosol]

67. R acetoin diffusion
   (R)-Acetoin [extracellular space] <-> (R)-Acetoin [cytosol]

68. transport of D-Glucuronate Acetyl 4-Aminobenzoylglycine Glucuronide
   Acetyl 4-Aminobenzoylglycine Glucuronide [extracellular space] -> Acetyl 4-Aminobenzoylglycine Glucuronide [cytosol]
   Genes: 1154774.3.322_58.peg

69. beta-glucuronidase reaction product export Acetyl 4-Aminobenzoylglycine
   Acetyl 4-Aminobenzoylglycine [cytosol] -> Acetyl 4-Aminobenzoylglycine [extracellular space]

70. acetate transporter
   Acetate [extracellular space] <-> Acetate [cytosol]

71. L-alanyl-L-aspartate transport via ABC system
   L-alanyl-L-aspartate [extracellular space] + ATP [cytosol] + H2O [cytosol] -> ADP [cytosol] + L-alanyl-L-aspartate [cytosol] + H+ [cytosol] + phosphate [cytosol]
   Genes: SAG0011_RS0109995 or (SAG0011_RS0109650 or SAG0011_RS0110005) or (SAG0011_RS0110000 or SAG0011_RS0109645) or (SAG0011_RS0110015 or SAG0011_RS0100445)
   MetaNetX MNXR66728

72. L-alanyl-L-glutamine transport via ABC system
   L-alanyl-L-glutamine [extracellular space] + ATP [cytosol] + H2O [cytosol] -> ADP [cytosol] + L-alanyl-L-glutamine [cytosol] + H+ [cytosol] + phosphate [cytosol]
   Genes: SAG0011_RS0109995 or (SAG0011_RS0110005 or SAG0011_RS0109650) or (SAG0011_RS0110000 or SAG0011_RS0109645) or (SAG0011_RS0100445 or SAG0011_RS0110015)
   MetaNetX MNXR66733

73. L-alanyl-L-glutamate transport via ABC system
   L-alanyl-L-glutamate [extracellular space] + ATP [cytosol] + H2O [cytosol] -> ADP [cytosol] + L-alanyl-L-glutamate [cytosol] + H+ [cytosol] + phosphate [cytosol]
   Genes: SAG0011_RS0109995 or (SAG0011_RS0109650 or SAG0011_RS0110005) or (SAG0011_RS0109645 or SAG0011_RS0110000) or (SAG0011_RS0100445 or SAG0011_RS0110015)
   MetaNetX MNXR27782

74. L-alanylglycine transport via ABC system
   L-alanylglycine [extracellular space] + ATP [cytosol] + H2O [cytosol] -> ADP [cytosol] + L-alanylglycine [cytosol] + H+ [cytosol] + phosphate [cytosol]
   Genes: SAG0011_RS0109995 or (SAG0011_RS0109650 or SAG0011_RS0110005) or (SAG0011_RS0110000 or SAG0011_RS0109645) or (SAG0011_RS0110015 or SAG0011_RS0100445)
   MetaNetX MNXR66734

75. L-alanyl-L-histidine transport via ABC system
   L-alanyl-L-histidine [extracellular space] + ATP [cytosol] + H2O [cytosol] -> ADP [cytosol] + L-alanyl-L-histidine [cytosol] + H+ [cytosol] + phosphate [cytosol]
   Genes: SAG0011_RS0109995 or (SAG0011_RS0110005 or SAG0011_RS0109650) or (SAG0011_RS0109645 or SAG0011_RS0110000) or (SAG0011_RS0100445 or SAG0011_RS0110015)
   MetaNetX MNXR66735

76. L-alanyl-L-leucine transport via ABC system
   L-alanyl-L-leucine [extracellular space] + ATP [cytosol] + H2O [cytosol] -> ADP [cytosol] + L-alanyl-L-leucine [cytosol] + H+ [cytosol] + phosphate [cytosol]
   Genes: SAG0011_RS0109995 or (SAG0011_RS0110005 or SAG0011_RS0109650) or (SAG0011_RS0110000 or SAG0011_RS0109645) or (SAG0011_RS0110015 or SAG0011_RS0100445)
   MetaNetX MNXR66736

77. L-alanyl-L-threonine transport via ABC system
   L-alanyl-L-threonine [extracellular space] + ATP [cytosol] + H2O [cytosol] -> ADP [cytosol] + L-alanyl-L-threonine [cytosol] + H+ [cytosol] + phosphate [cytosol]
   Genes: SAG0011_RS0109995 or (SAG0011_RS0109650 or SAG0011_RS0110005) or (SAG0011_RS0109645 or SAG0011_RS0110000) or (SAG0011_RS0110015 or SAG0011_RS0100445)
   MetaNetX MNXR79909

78. L-Alanine Reversible Transport via Proton Symport
   L-alanine [extracellular space] + H+ [extracellular space] <-> L-alanine [cytosol] + H+ [cytosol]
   MetaNetX MNXR95704

79. transport of D-Glucuronate 4-Hydroxyalprazolam Glucuronide
   4-Hydroxyalprazolam Glucuronide [extracellular space] -> 4-Hydroxyalprazolam Glucuronide [cytosol]
   Genes: 1154774.3.322_58.peg

80. beta-glucuronidase reaction product export 4-Hydroxyalprazolam
   4-Hydroxyalprazolam [cytosol] -> 4-Hydroxyalprazolam [extracellular space]

81. transport of D-Glucuronate Alpha-Hydroxyalprazolam Glucuronide
   Alpha-Hydroxyalprazolam Glucuronide [extracellular space] -> Alpha-Hydroxyalprazolam Glucuronide [cytosol]
   Genes: 1154774.3.322_58.peg

82. beta-glucuronidase reaction product export Alpha-Hydroxyalprazolam
   Alpha-Hydroxyalprazolam [cytosol] -> Alpha-Hydroxyalprazolam [extracellular space]

83. transport of D-Glucuronate Desmethylalfentanil Glucuronide (AM14 Glucuronide)
   Desmethylalfentanil Glucuronide (AM14 Glucuronide) [extracellular space] -> Desmethylalfentanil Glucuronide (AM14 Glucuronide) [cytosol]
   Genes: 1154774.3.322_58.peg

84. beta-glucuronidase reaction product export Desmethylalfentanil (AM14)
   Desmethylalfentanil (AM14) [cytosol] -> Desmethylalfentanil (AM14) [extracellular space]

85. beta-glucuronidase reaction product export AM1c (cyclosporine)
   AM1c (cyclosporine) [cytosol] -> AM1c (cyclosporine) [extracellular space]

86. transport of D-Glucuronate AM1c-glucuronide (cyclosporine)
   AM1c-glucuronide (cyclosporine) [extracellular space] -> AM1c-glucuronide (cyclosporine) [cytosol]
   Genes: 1154774.3.322_58.peg

87. transport of D-Glucuronate N-(4-Hydroxyphenyl)Propanamide Glucuronide (AM5 Glucuronide)
   N-(4-Hydroxyphenyl)Propanamide Glucuronide (AM5 Glucuronide) [extracellular space] -> N-(4-Hydroxyphenyl)Propanamide Glucuronide (AM5 Glucuronide) [cytosol]
   Genes: 1154774.3.322_58.peg

88. beta-glucuronidase reaction product export N-(4-Hydroxyphenyl)Propanamide (AM5)
   N-(4-Hydroxyphenyl)Propanamide (AM5) [cytosol] -> N-(4-Hydroxyphenyl)Propanamide (AM5) [extracellular space]

89. transport of D-Glucuronate Desmethylnoralfentanil Glucuronide (AM6 Glucuronide)
   Desmethylnoralfentanil Glucuronide (AM6 Glucuronide) [extracellular space] -> Desmethylnoralfentanil Glucuronide (AM6 Glucuronide) [cytosol]
   Genes: 1154774.3.322_58.peg

90. beta-glucuronidase reaction product export Desmethylnoralfentanil (AM6)
   Desmethylnoralfentanil (AM6) [cytosol] -> Desmethylnoralfentanil (AM6) [extracellular space]

91. transport of D-Glucuronate Carboxylamiodarone Glucuronide (M19)
   Carboxylamiodarone Glucuronide (M19) [extracellular space] -> Carboxylamiodarone Glucuronide (M19) [cytosol]
   Genes: 1154774.3.322_58.peg

92. beta-glucuronidase reaction product export Carboxylamiodarone (M12)
   Carboxylamiodarone (M12) [cytosol] -> Carboxylamiodarone (M12) [extracellular space]

93. transport of D-Glucuronate Amiodarone Glucuronide (M16)
   Amiodarone Glucuronide (M16) [extracellular space] -> Amiodarone Glucuronide (M16) [cytosol]
   Genes: 1154774.3.322_58.peg

94. beta-glucuronidase reaction product export Amiodarone
   Amiodarone [cytosol] -> Amiodarone [extracellular space]

95. transport of D-Glucuronate Amantadine M6 Glucuronide
   Amantadine M6 Glucuronide [extracellular space] -> Amantadine M6 Glucuronide [cytosol]
   Genes: 1154774.3.322_58.peg

96. beta-glucuronidase reaction product export Oxidation Product Of M3 M6
   Oxidation Product Of M3 M6 [cytosol] -> Oxidation Product Of M3 M6 [extracellular space]

97. transport of D-Glucuronate 4-Aminobenzoylglycine Glucuronide
   4-Aminobenzoylglycine Glucuronide [extracellular space] -> 4-Aminobenzoylglycine Glucuronide [cytosol]
   Genes: 1154774.3.322_58.peg

98. beta-glucuronidase reaction product export 4-Aminobenzoylglycine
   4-Aminobenzoylglycine [cytosol] -> 4-Aminobenzoylglycine [extracellular space]

99. arbutin transport via PEP:Pyr PTS
   Arbutin [extracellular space] + Phosphoenolpyruvate [cytosol] -> Arbutin 6-phosphate [cytosol] + Pyruvate [cytosol]
   Genes: unknown gene and (SAG0011_RS0101370 or SAG0011_RS0108035) and SAG0011_RS0101215 and (SAG0011_RS0101370 or SAG0011_RS0108035) and (SAG0011_RS0101370 or SAG0011_RS0108035)
   MetaNetX MNXR27756

100. L-arabinose transport via ABC system, EC 3.6.3.17
   L-arabinose [extracellular space] + ATP [cytosol] + H2O [cytosol] -> ADP [cytosol] + L-arabinose [cytosol] + H+ [cytosol] + phosphate [cytosol]
   Genes: SAG0011_RS0107375
   MetaNetX MNXR774

101. L arginine transport in via proton symport
   L-arginine [extracellular space] + H+ [extracellular space] -> L-arginine [cytosol] + H+ [cytosol]
   MetaNetX MNXR786

102. Y+Lat2 Utilized Transport
   L-arginine [extracellular space] + Ornithine [cytosol] <-> L-arginine [cytosol] + Ornithine [extracellular space]
   Genes: SAG0011_RS0108625 or SAG0011_RS0103395
   MetaNetX MNXR30738

103. arsenobetaine transport in via ABC system
   Arsenobetaine [extracellular space] + ATP [cytosol] + H2O [cytosol] -> ADP [cytosol] + Arsenobetaine [cytosol] + H+ [cytosol] + phosphate [cytosol]
   Genes: SAG0011_RS0106970 and SAG0011_RS0106975 and SAG0011_RS0106970
   MetaNetX MNXR79898

104. L-asparagine reversible transport via proton symport
   L-asparagine [extracellular space] + H+ [extracellular space] <-> L-asparagine [cytosol] + H+ [cytosol]
   MetaNetX MNXR849

105. L-aspartate reversible transport via proton symport
   L-aspartate [extracellular space] + H+ [extracellular space] <-> L-aspartate [cytosol] + H+ [cytosol]
   MetaNetX MNXR873

106. beta-glucuronidase reaction product export atorvastatin-acid
   atorvastatin-acid [cytosol] -> atorvastatin-acid [extracellular space]

107. transport of D-Glucuronate atorvastatin-acyl-glucuronide / G2
   atorvastatin-acyl-glucuronide / G2 [extracellular space] -> atorvastatin-acyl-glucuronide / G2 [cytosol]
   Genes: 1154774.3.322_58.peg

108. transport of D-Glucuronate atorvastatin-ether-glucuronide -G1
   atorvastatin-ether-glucuronide -G1 [extracellular space] -> atorvastatin-ether-glucuronide -G1 [cytosol]
   Genes: 1154774.3.322_58.peg

109. transport of D-Glucuronate atorvastatin-lactone-ether-glucuronide / G3
   atorvastatin-lactone-ether-glucuronide / G3 [extracellular space] -> atorvastatin-lactone-ether-glucuronide / G3 [cytosol]
   Genes: 1154774.3.322_58.peg

110. beta-glucuronidase reaction product export atorvastatin-lactone
   atorvastatin-lactone [cytosol] -> atorvastatin-lactone [extracellular space]

111. transport of D-Glucuronate Bis-(P-Hydroxy-Phenyl)-Pyridyl-2-Methane Glucuronide
   Bis-(P-Hydroxy-Phenyl)-Pyridyl-2-Methane Glucuronide [extracellular space] -> Bis-(P-Hydroxy-Phenyl)-Pyridyl-2-Methane Glucuronide [cytosol]
   Genes: 1154774.3.322_58.peg

112. beta-glucuronidase reaction product export (Bis-(P-Hydroxyphenyl)-Pyridyl-2-Methane
   (Bis-(P-Hydroxyphenyl)-Pyridyl-2-Methane [cytosol] -> (Bis-(P-Hydroxyphenyl)-Pyridyl-2-Methane [extracellular space]

113. beta-glucuronidase reaction product export BILR 355
   BILR 355 [cytosol] -> BILR 355 [extracellular space]

114. transport of D-Glucuronate BILR M10
   BILR M10 [extracellular space] -> BILR M10 [cytosol]
   Genes: 1154774.3.322_58.peg

115. transport of D-Glucuronate BILR M12
   BILR M12 [extracellular space] -> BILR M12 [cytosol]
   Genes: 1154774.3.322_58.peg

116. beta-glucuronidase reaction product export BILR M14
   BILR M14 [cytosol] -> BILR M14 [extracellular space]

117. transport of D-Glucuronate BILR M15
   BILR M15 [extracellular space] -> BILR M15 [cytosol]
   Genes: 1154774.3.322_58.peg

118. transport of D-Glucuronate BILR M16
   BILR M16 [extracellular space] -> BILR M16 [cytosol]
   Genes: 1154774.3.322_58.peg

119. beta-glucuronidase reaction product export BILR M7
   BILR M7 [cytosol] -> BILR M7 [extracellular space]

120. transport of D-Glucuronate Bosentan Glucuronide
   Bosentan Glucuronide [extracellular space] -> Bosentan Glucuronide [cytosol]
   Genes: 1154774.3.322_58.peg

121. beta-glucuronidase reaction product export Bosentan
   Bosentan [cytosol] -> Bosentan [extracellular space]

122. Biotin transport via ABC system
   ATP [cytosol] + Biotin [extracellular space] + H2O [cytosol] -> ADP [cytosol] + Biotin [cytosol] + H+ [cytosol] + phosphate [cytosol]
   Genes: SAG0011_RS0110285
   MetaNetX MNXR27598

123. transport of D-Glucuronate Benzoic acid glucuronide
   Benzoic Acid Glucuronide [extracellular space] -> Benzoic Acid Glucuronide [cytosol]
   Genes: 1154774.3.322_58.peg

124. beta-glucuronidase reaction product export Benzoate
   benzoate [cytosol] -> benzoate [extracellular space]

125. Transport of D-Glucuronate (in),S-carboxy ibuprofen glucuronide
   S-carboxy ibuprofen glucuronide [extracellular space] -> S-carboxy ibuprofen glucuronide [cytosol]
   Genes: 1154774.3.322_58.peg

126. beta-glucuronidase reaction product export,S-carboxy ibuprofen
   S-carboxy ibuprofen [cytosol] -> S-carboxy ibuprofen [extracellular space]

127. Calcium transport via proton antiport, irreversible
   calcium(2+) [extracellular space] + H+ [cytosol] -> calcium(2+) [cytosol] + H+ [extracellular space]
   MetaNetX MNXR1036

128. transport of D-Glucuronate Carbamazepine Glucuronide
   Carbamazepine Glucuronide [extracellular space] -> Carbamazepine Glucuronide [cytosol]
   Genes: 1154774.3.322_58.peg

129. beta-glucuronidase reaction product export Carbamazepine
   Carbamazepine [cytosol] -> Carbamazepine [extracellular space]

130. transport of D-Glucuronate CD6168 Glucuronide
   CD6168 Glucuronide [extracellular space] -> CD6168 Glucuronide [cytosol]
   Genes: 1154774.3.322_58.peg

131. beta-glucuronidase reaction product export CD6168
   CD6168 [cytosol] -> CD6168 [extracellular space]

132. cellobiose transport via PEPPyr PTS
   cellobiose [extracellular space] + Phosphoenolpyruvate [cytosol] -> 6-Phospho-beta-D-glucosyl-(1,4)-D-glucose [cytosol] + Pyruvate [cytosol]
   Genes: (SAG0011_RS0104570 and SAG0011_RS0104580) or SAG0011_RS0104575
   MetaNetX MNXR66727

133. L-cysteinylglycine transport via ABC system
   ATP [cytosol] + L-cysteinylglycine [extracellular space] + H2O [cytosol] -> ADP [cytosol] + L-cysteinylglycine [cytosol] + H+ [cytosol] + phosphate [cytosol]
   Genes: SAG0011_RS0109995 or (SAG0011_RS0110005 or SAG0011_RS0109650) or (SAG0011_RS0110000 or SAG0011_RS0109645) or (SAG0011_RS0100445 or SAG0011_RS0110015)
   MetaNetX MNXR1130

134. transport of D-Glucuronate Chloramphenicol 3-Glucuronide
   Chloramphenicol 3-Glucuronide [extracellular space] -> Chloramphenicol 3-Glucuronide [cytosol]
   Genes: 1154774.3.322_58.peg

135. choline transport via ABC system
   ATP [cytosol] + Choline [extracellular space] + H2O [cytosol] -> ADP [cytosol] + Choline [cytosol] + H+ [cytosol] + phosphate [cytosol]
   Genes: SAG0011_RS0110470 and SAG0011_RS0110455 and SAG0011_RS0110460 and SAG0011_RS0110465
   MetaNetX MNXR1145

136. Choline ABC transport
   ATP [cytosol] + Choline sulfate [extracellular space] + H2O [cytosol] -> ADP [cytosol] + Choline sulfate [cytosol] + H+ [cytosol] + phosphate [cytosol]
   Genes: SAG0011_RS0110455 and SAG0011_RS0110470 and SAG0011_RS0110460 and SAG0011_RS0110465
   MetaNetX MNXR1157

137. transport of D-Glucuronate Carboxycelecoxib Glucuronide
   Carboxycelecoxib Glucuronide [extracellular space] -> Carboxycelecoxib Glucuronide [cytosol]
   Genes: 1154774.3.322_58.peg

138. beta-glucuronidase reaction product export Carboxycelecoxib
   Carboxycelecoxib [cytosol] -> Carboxycelecoxib [extracellular space]

139. transport of D-Glucuronate Celecoxib Glucuronide
   Celecoxib Glucuronide [extracellular space] -> Celecoxib Glucuronide [cytosol]
   Genes: 1154774.3.322_58.peg

140. beta-glucuronidase reaction product export Celecoxib
   Celecoxib [cytosol] -> Celecoxib [extracellular space]

141. beta-glucuronidase reaction product export Clopidogrel Carboxylic Acid
   Clopidogrel Carboxylic Acid [cytosol] -> Clopidogrel Carboxylic Acid [extracellular space]

142. transport of D-Glucuronate Clopidogrel Acyl-Beta-D-Glucuronide
   Clopidogrel Acyl-Beta-D-Glucuronide [extracellular space] -> Clopidogrel Acyl-Beta-D-Glucuronide [cytosol]
   Genes: 1154774.3.322_58.peg

143. CO2 Transporter via Diffusion
   CO2 [extracellular space] <-> CO2 [cytosol]
   MetaNetX MNXR96810

144. cobalt transport in/out via permease (no H+)
   Co2+ [cytosol] <-> Co2+ [extracellular space]
   Genes: SAG0011_RS0111250 or SAG0011_RS0106220 or SAG0011_RS0104930
   MetaNetX MNXR82021

145. L-carnitine transport via ABC system
   ATP [cytosol] + L-Carnitine [extracellular space] + H2O [cytosol] -> ADP [cytosol] + L-Carnitine [cytosol] + H+ [cytosol] + phosphate [cytosol]
   Genes: SAG0011_RS0110460 and SAG0011_RS0110465 and SAG0011_RS0110455 and SAG0011_RS0110470
   MetaNetX MNXR93923

146. beta-glucuronidase reaction product export cerivastatin-M1
   cerivastatin-M1 [cytosol] -> cerivastatin-M1 [extracellular space]

147. beta-glucuronidase reaction product export cerivastatin-M23
   cerivastatin-M23 [cytosol] -> cerivastatin-M23 [extracellular space]

148. Crotono-betaine ABC transport
   ATP [cytosol] + crotonobetaine [extracellular space] + H2O [cytosol] -> ADP [cytosol] + crotonobetaine [cytosol] + H+ [cytosol] + phosphate [cytosol]
   Genes: SAG0011_RS0106970 and SAG0011_RS0106975 and SAG0011_RS0106970
   MetaNetX MNXR1315

149. transport of D-Glucuronate cerivastatin-M1-glucuronide
   cerivastatin-M1-glucuronide [extracellular space] -> cerivastatin-M1-glucuronide [cytosol]
   Genes: 1154774.3.322_58.peg

150. transport of D-Glucuronate cerivastatin-M23-glucuronide
   cerivastatin-M23-glucuronide [extracellular space] -> cerivastatin-M23-glucuronide [cytosol]
   Genes: 1154774.3.322_58.peg

151. L-cysteine transport via ABC system, EC 3.6.3.21
   ATP [cytosol] + L-cysteine [extracellular space] + H2O [cytosol] -> ADP [cytosol] + L-cysteine [cytosol] + H+ [cytosol] + phosphate [cytosol]
   Genes: SAG0011_RS0100045 or SAG0011_RS0108075 or SAG0011_RS0107800
   MetaNetX MNXR1366

152. transport of D-Glucuronate Deaminated Amiodarone Glucuronide (M14)
   Deaminated Amiodarone Glucuronide (M14) [extracellular space] -> Deaminated Amiodarone Glucuronide (M14) [cytosol]
   Genes: 1154774.3.322_58.peg

153. beta-glucuronidase reaction product export Deaminated Amiodarone (M5)
   Deaminated Amiodarone (M5) [cytosol] -> Deaminated Amiodarone (M5) [extracellular space]

154. M-diaminopimelic acid ABC transport
   meso-2,6-Diaminoheptanedioate [extracellular space] + ATP [cytosol] + H2O [cytosol] -> meso-2,6-Diaminoheptanedioate [cytosol] + ADP [cytosol] + H+ [cytosol] + phosphate [cytosol]
   MetaNetX MNXR1433

155. transport of D-Glucuronate Diclofenac Acyl Glucuronide
   Diclofenac Acyl Glucuronide [extracellular space] -> Diclofenac Acyl Glucuronide [cytosol]
   Genes: 1154774.3.322_58.peg

156. beta-glucuronidase reaction product export Diclofenac
   Diclofenac [cytosol] -> Diclofenac [extracellular space]

157. transport of D-Glucuronate Di-N-Desethylamiodarone Glucuronide Conjugate (DDEA_Glc)
   Di-N-Desethylamiodarone Glucuronide Conjugate (DDEA_Glc) [extracellular space] -> Di-N-Desethylamiodarone Glucuronide Conjugate (DDEA_Glc) [cytosol]
   Genes: 1154774.3.322_58.peg